# Nitrogen cycle - Haemophilus influenzae KR494 (serotype f)
KEGG pathway hik01310
Organism: Haemophilus influenzae KR494 (serotype f) (Prokaryotes > Bacteria > other Gammaproteobacteria > Haemophilus)
Derived from the reference map by orthology, which does not show that the pathway is active here.
Class: Pathway map

Dissimilatory nitrate reduction, nitrate => ammonia (module M00530, partly present)
(1) Nitrate => Nitrite. Nitrite + Acceptor + H2O <=> Nitrate + Reduced acceptor (R00798, EC 1.7.99.-). Catalysed by nitrate reductase (cytochrome): napA (HifGL_000101); nitrate reductase (cytochrome), electron transfer subunit: napB (HifGL_000098). Alternatively: 2 Ferrocytochrome + Nitrate <=> 2 Ferricytochrome + Nitrite + H2O (R03071, EC 1.9.6.1). Catalysed by nitrate reductase (cytochrome): napA.
(2) Nitrite => Ammonia. Ammonia + 2 H2O + 6 Ferricytochrome c <=> Nitrite + 6 Ferrocytochrome c + 6 H+ (R05712, EC 1.7.2.2). Catalysed by nitrite reductase (cytochrome c-552): nrfA (HifGL_000732).
